Aliivibrio_salmonicida_A_A25_bc69_testmultiplegenomes (TheMEMOLab/SalmonMicrobialGenomeAtlas_SMGA): Nucleotide interconversion
Organism: Aliivibrio salmonicida
80 reactions and 52 genes.

- 2,3-cyclic UMP(1-) + Water → 3-UMP(2-) + proton in the cytosol. 2,3-Cyclic UMP 3-nucleotidohydrolase, encoded by Aliivibrio_salmonicida_A_A25_bc69__testmultiplegenomes.RAST.CDS.1100 or Aliivibrio_salmonicida_A_A25_bc69__testmultiplegenomes.RAST.CDS.1101 or Aliivibrio_salmonicida_A_A25_bc69__testmultiplegenomes.RAST.CDS.296.
- 2,3-Cyclic CMP + Water → 3-cmp + proton in the cytosol. 2,3-Cyclic CMP 3-nucleotidohydrolase, encoded by Aliivibrio_salmonicida_A_A25_bc69__testmultiplegenomes.RAST.CDS.1100 or Aliivibrio_salmonicida_A_A25_bc69__testmultiplegenomes.RAST.CDS.1101 or Aliivibrio_salmonicida_A_A25_bc69__testmultiplegenomes.RAST.CDS.296.
- 2,3-Cyclic AMP + Water → 3-AMP(2-) + proton in the cytosol. 2,3-Cyclic AMP 3-nucleotidohydrolase, encoded by Aliivibrio_salmonicida_A_A25_bc69__testmultiplegenomes.RAST.CDS.296 or Aliivibrio_salmonicida_A_A25_bc69__testmultiplegenomes.RAST.CDS.1100 or Aliivibrio_salmonicida_A_A25_bc69__testmultiplegenomes.RAST.CDS.1101.
- 2,3-Cyclic GMP + Water → 3-GMP + proton in the cytosol. 2,3-Cyclic GMP 3-nucleotidohydrolase, encoded by Aliivibrio_salmonicida_A_A25_bc69__testmultiplegenomes.RAST.CDS.1101 or Aliivibrio_salmonicida_A_A25_bc69__testmultiplegenomes.RAST.CDS.1100 or Aliivibrio_salmonicida_A_A25_bc69__testmultiplegenomes.RAST.CDS.296.
- AMP + ATP ⇌ 2 ADP in the cytosol. Adenylate Kinase (EC 2.7.4.3), encoded by Aliivibrio_salmonicida_A_A25_bc69__testmultiplegenomes.RAST.CDS.804.
- AMP + triphosphate(5-) ⇌ ADP + Diphosphate in the cytosol. adenylate kinase (Inorganic triphosphate) (EC 2.7.4.3), encoded by Aliivibrio_salmonicida_A_A25_bc69__testmultiplegenomes.RAST.CDS.804.
- ATP → 3,5-cyclic AMP(1-) + Diphosphate in the cytosol. Adenylate Cyclase (EC 4.6.1.1), encoded by Aliivibrio_salmonicida_A_A25_bc69__testmultiplegenomes.RAST.CDS.59.
- 3,5-cyclic AMP(1-) + Water → AMP + proton in the cytosol. 3, 5-Cyclic-Nucleotide Phosphodiesterase (EC 3.1.4.17, 3.1.4.53), encoded by Aliivibrio_salmonicida_A_A25_bc69__testmultiplegenomes.RAST.CDS.1496 or Aliivibrio_salmonicida_A_A25_bc69__testmultiplegenomes.RAST.CDS.2513.
- ADPribose + Water → AMP + 2 proton + alpha-D-Ribose 5-phosphate in the cytosol. ADPribose Diphosphatase (EC 3.6.1.13), encoded by Aliivibrio_salmonicida_A_A25_bc69__testmultiplegenomes.RAST.CDS.2515.
- P(1),P(4)-bis(5-adenosyl) tetraphosphate(4-) + Water → 2 ADP + 2 proton in the cytosol. Ap4A hydrolase (EC 3.6.1.41), encoded by Aliivibrio_salmonicida_A_A25_bc69__testmultiplegenomes.RAST.CDS.252.
- Water + adenosine 3,5-bismonophosphate(4-) → AMP + hydrogenphosphate in the cytosol. 3, 5-Bisphosphate Nucleotidase (EC 3.1.3.7, 3.1.3.97), encoded by Aliivibrio_salmonicida_A_A25_bc69__testmultiplegenomes.RAST.CDS.2735.
- CMP + Water → cytosine + alpha-D-Ribose 5-phosphate in the cytosol. CMP nucleosidase (EC 3.2.2.10), encoded by Aliivibrio_salmonicida_A_A25_bc69__testmultiplegenomes.RAST.CDS.585 or Aliivibrio_salmonicida_A_A25_bc69__testmultiplegenomes.RAST.CDS.584.
- ATP + Cytidine → ADP + CMP + proton in the cytosol. ATPcytidine 5-Phosphotransferase (EC 2.7.1.213, 2.7.1.48), encoded by Aliivibrio_salmonicida_A_A25_bc69__testmultiplegenomes.RAST.CDS.2028.
- Cytidine + GTP → CMP + GDP + proton in the cytosol. cytidine kinase (GTP) (EC 2.7.1.213, 2.7.1.48), encoded by Aliivibrio_salmonicida_A_A25_bc69__testmultiplegenomes.RAST.CDS.2028.
- ATP + CMP ⇌ ADP + CDP in the cytosol. Cytidylate Kinase (CMP) (EC 2.7.4.14, 2.7.4.25), encoded by Aliivibrio_salmonicida_A_A25_bc69__testmultiplegenomes.RAST.CDS.2037.
- ATP + CDP ⇌ ADP + CTP in the cytosol. Nucleoside-Diphosphate Kinase (ATP:CDP) (EC 2.7.4.6), encoded by Aliivibrio_salmonicida_A_A25_bc69__testmultiplegenomes.RAST.CDS.616.
- CTP + Water → CMP + proton + Diphosphate in the cytosol. Nucleoside triphosphate pyrophosphorylase (ctp) (EC 3.6.1.65, 3.6.1.8, 3.6.1.9), encoded by Aliivibrio_salmonicida_A_A25_bc69__testmultiplegenomes.RAST.CDS.2362.
- CTP + Reduced thioredoxin → dCTP + Water + Oxidized thioredoxin in the cytosol. ribonucleoside-triphosphate reductase (CTP) (EC 1.17.4.2), encoded by Aliivibrio_salmonicida_A_A25_bc69__testmultiplegenomes.RAST.CDS.4153.
- ATP + dCDP ⇌ ADP + dCTP in the cytosol. Nucleoside-Diphosphate Kinase (ATP:dCDP) (EC 2.7.4.6), encoded by Aliivibrio_salmonicida_A_A25_bc69__testmultiplegenomes.RAST.CDS.616.
- CDP + Reduced thioredoxin → dCDP + Water + Oxidized thioredoxin in the cytosol. Ribonucleoside-Diphosphate Reductase (CDP) (EC 1.17.4.1), encoded by Aliivibrio_salmonicida_A_A25_bc69__testmultiplegenomes.RAST.CDS.1567 or Aliivibrio_salmonicida_A_A25_bc69__testmultiplegenomes.RAST.CDS.1566.
- ATP + dCMP ⇌ ADP + dCDP in the cytosol. Cytidylate Kinase (dCMP) (EC 2.7.4.13, 2.7.4.14, 2.7.4.25), encoded by Aliivibrio_salmonicida_A_A25_bc69__testmultiplegenomes.RAST.CDS.2037.
- CDP + glutaredoxin (reduced) → dCDP + glutaredoxin (oxidized) + Water in the cytosol. ribonucleoside-diphosphate reductase (CDP) (glutaredoxin), encoded by Aliivibrio_salmonicida_A_A25_bc69__testmultiplegenomes.RAST.CDS.1930 or Aliivibrio_salmonicida_A_A25_bc69__testmultiplegenomes.RAST.CDS.1003.
- ATP + Deoxyuridine → ADP + dUMP + proton in the cytosol. Deoxyuridine Kinase (ATP:Deoxyuridine) (EC 2.7.1.145, 2.7.1.21), encoded by Aliivibrio_salmonicida_A_A25_bc69__testmultiplegenomes.RAST.CDS.984.
- dUMP + 5,10-Methylenetetrahydrofolate → 7,8-Dihydrofolate + dTMP in the cytosol. Thymidylate Synthase (EC 2.1.1.45), encoded by Aliivibrio_salmonicida_A_A25_bc69__testmultiplegenomes.RAST.CDS.456.
- ATP + dTMP → ADP + dTDP in the cytosol. DTMP Kinase (EC 2.7.4.12, 2.7.4.13, 2.7.4.9), encoded by Aliivibrio_salmonicida_A_A25_bc69__testmultiplegenomes.RAST.CDS.2010.
- ATP + dTDP ⇌ ADP + dTTP in the cytosol. Nucleoside-Diphosphate Kinase (ATP:dTDP) (EC 2.7.4.6), encoded by Aliivibrio_salmonicida_A_A25_bc69__testmultiplegenomes.RAST.CDS.616.
- dTTP + Water → dTMP + proton + Diphosphate in the cytosol. Nucleoside triphosphate pyrophosphorylase (dttp) (EC 3.6.1.19, 3.6.1.9), encoded by Aliivibrio_salmonicida_A_A25_bc69__testmultiplegenomes.RAST.CDS.2362.
- ATP + dUMP ⇌ ADP + dUDP in the cytosol. ATP:dUMP Phosphotransferase, encoded by Aliivibrio_salmonicida_A_A25_bc69__testmultiplegenomes.RAST.CDS.2010.
- ATP + dUDP ⇌ ADP + dUTP in the cytosol. Nucleoside-Diphosphate Kinase (ATP:dUDP) (EC 2.7.4.6), encoded by Aliivibrio_salmonicida_A_A25_bc69__testmultiplegenomes.RAST.CDS.616.
- Deoxyuridine + hydrogenphosphate ⇌ 2-Deoxy-D-ribose 1-phosphate + uracil in the cytosol. Deoxyuridine Phosphorylase (EC 2.4.2.1, 2.4.2.2, 2.4.2.3), encoded by Aliivibrio_salmonicida_A_A25_bc69__testmultiplegenomes.RAST.CDS.509 or Aliivibrio_salmonicida_A_A25_bc69__testmultiplegenomes.RAST.CDS.3347.
- P1,P4-Bis(5-guanosyl) tetraphosphate + Water → 2 GDP + 2 proton in the cytosol. Gp4G hydrolase, encoded by Aliivibrio_salmonicida_A_A25_bc69__testmultiplegenomes.RAST.CDS.252.
- Guanosine 3-diphosphate 5-triphosphate + Water → proton + hydrogenphosphate + Guanosine 3,5-bis(diphosphate) in the cytosol. guanosine-5-triphosphate,3-diphosphate diphosphatase (EC 3.6.1.11, 3.6.1.40), encoded by Aliivibrio_salmonicida_A_A25_bc69__testmultiplegenomes.RAST.CDS.46 or Aliivibrio_salmonicida_A_A25_bc69__testmultiplegenomes.RAST.CDS.45.
- Water + Guanosine 3,5-bis(diphosphate) → GDP + Diphosphate in the cytosol. guanosine-3,5-bis(diphosphate) 3-diphosphatase (EC 3.1.7.2), encoded by Aliivibrio_salmonicida_A_A25_bc69__testmultiplegenomes.RAST.CDS.96.
- ATP + GDP ⇌ ADP + GTP in the cytosol. Nucleoside-Diphosphate Kinase (ATP:GDP) (EC 2.7.4.6), encoded by Aliivibrio_salmonicida_A_A25_bc69__testmultiplegenomes.RAST.CDS.616.
- ATP + dIDP ⇌ ADP + dITP(4-) in the cytosol. Nucleoside-Diphosphate Kinase (ATP:DIDP) (EC 2.7.4.6), encoded by Aliivibrio_salmonicida_A_A25_bc69__testmultiplegenomes.RAST.CDS.616.
- dITP(4-) + Water → 2-deoxyinosine 5-phosphate(2-) + proton + Diphosphate in the cytosol. Nucleoside Triphosphate Pyrophosphorylase (dITP) (EC 3.6.1.-, 3.6.1.66), encoded by Aliivibrio_salmonicida_A_A25_bc69__testmultiplegenomes.RAST.CDS.420.
- ATP + UDP ⇌ ADP + UTP in the cytosol. Nucleoside-Diphosphate Kinase (ATP:UDP) (EC 2.7.4.6), encoded by Aliivibrio_salmonicida_A_A25_bc69__testmultiplegenomes.RAST.CDS.616.
- ATP + Ammonium + UTP → ADP + CTP + 2 proton + hydrogenphosphate in the cytosol. CTP Synthase (NH3) (EC 6.3.4.2), encoded by Aliivibrio_salmonicida_A_A25_bc69__testmultiplegenomes.RAST.CDS.2361.
- Cytidine + UTP → CMP + proton + UDP in the cytosol. UTPcytidine 5-phosphotransferase, encoded by Aliivibrio_salmonicida_A_A25_bc69__testmultiplegenomes.RAST.CDS.2028.
- Water + UTP → proton + Diphosphate + UMP in the cytosol. Nucleoside triphosphate pyrophosphorylase (utp) (EC 3.6.1.8, 3.6.1.9), encoded by Aliivibrio_salmonicida_A_A25_bc69__testmultiplegenomes.RAST.CDS.2362.
- ATP + UMP ⇌ ADP + UDP in the cytosol. UMP Kinase (EC 2.7.4.14, 2.7.4.22, 2.7.4.4), encoded by Aliivibrio_salmonicida_A_A25_bc69__testmultiplegenomes.RAST.CDS.2260.
- Reduced thioredoxin + UTP → dUTP + Water + Oxidized thioredoxin in the cytosol. ribonucleoside-triphosphate reductase (UTP) (EC 1.17.4.2), encoded by Aliivibrio_salmonicida_A_A25_bc69__testmultiplegenomes.RAST.CDS.4153.
- dAMP(2-) + Water → 2-deoxyadenosine + hydrogenphosphate in the cytosol. 5-Nucleotidase (dAMP) (EC 3.1.3.5, 3.1.3.89), encoded by (Aliivibrio_salmonicida_A_A25_bc69__testmultiplegenomes.RAST.CDS.1101 or Aliivibrio_salmonicida_A_A25_bc69__testmultiplegenomes.RAST.CDS.1100 or Aliivibrio_salmonicida_A_A25_bc69__testmultiplegenomes.RAST.CDS.792 or Aliivibrio_salmonicida_A_A25_bc69__testmultiplegenomes.RAST.CDS.3355) or Aliivibrio_salmonicida_A_A25_bc69__testmultiplegenomes.RAST.CDS.2355 or (Aliivibrio_salmonicida_A_A25_bc69__testmultiplegenomes.RAST.CDS.2355 or Aliivibrio_salmonicida_A_A25_bc69__testmultiplegenomes.RAST.CDS.45).
- 2-deoxyadenosine + Water + proton → Deoxyinosine + Ammonium in the cytosol. Deoxyadenosine Deaminase (EC 3.5.4.4), encoded by Aliivibrio_salmonicida_A_A25_bc69__testmultiplegenomes.RAST.CDS.84.
- AMP + Water → Adenosine + hydrogenphosphate in the cytosol. 5-Nucleotidase (AMP) (EC 3.1.3.5), encoded by Aliivibrio_salmonicida_A_A25_bc69__testmultiplegenomes.RAST.CDS.2355 or (Aliivibrio_salmonicida_A_A25_bc69__testmultiplegenomes.RAST.CDS.3355 or Aliivibrio_salmonicida_A_A25_bc69__testmultiplegenomes.RAST.CDS.792 or Aliivibrio_salmonicida_A_A25_bc69__testmultiplegenomes.RAST.CDS.1101 or Aliivibrio_salmonicida_A_A25_bc69__testmultiplegenomes.RAST.CDS.1100).
- Adenosine + hydrogenphosphate ⇌ Adenine + alpha-D-Ribose 1-phosphate in the cytosol. Purine-Nucleoside Phosphorylase (Adenosine) (EC 2.4.2.1), encoded by Aliivibrio_salmonicida_A_A25_bc69__testmultiplegenomes.RAST.CDS.509 or Aliivibrio_salmonicida_A_A25_bc69__testmultiplegenomes.RAST.CDS.3347.
- hydrogenphosphate + xanthosine ⇌ alpha-D-Ribose 1-phosphate + Xanthine in the cytosol. Purine-Nucleoside Phosphorylase (Xanthosine) (EC 2.4.2.-, 2.4.2.1), encoded by Aliivibrio_salmonicida_A_A25_bc69__testmultiplegenomes.RAST.CDS.3347 or Aliivibrio_salmonicida_A_A25_bc69__testmultiplegenomes.RAST.CDS.509.
- Water + XTP → proton + hydrogenphosphate + XDP in the cytosol. nucleoside-triphosphatase (XTP) (EC 3.6.1), encoded by Aliivibrio_salmonicida_A_A25_bc69__testmultiplegenomes.RAST.CDS.549.
- GTP + Water → GDP + proton + hydrogenphosphate in the cytosol. nucleoside-triphosphatase (GTP) (EC 3.6.1.15, 3.6.1.5, 3.6.5.1), encoded by Aliivibrio_salmonicida_A_A25_bc69__testmultiplegenomes.RAST.CDS.3894 or Aliivibrio_salmonicida_A_A25_bc69__testmultiplegenomes.RAST.CDS.2613.
- Water + XTP → proton + Diphosphate + Xanthosine 5-phosphate in the cytosol. Nucleoside Triphosphate Pyrophosphorylase (XTP) (EC 3.6.1.-, 3.6.1.66), encoded by Aliivibrio_salmonicida_A_A25_bc69__testmultiplegenomes.RAST.CDS.420.
- ATP + L-glutamine + Water + Xanthosine 5-phosphate → AMP + L-glutamate + GMP + 2 proton + Diphosphate in the cytosol. GMP Synthase (EC 6.3.5.2), encoded by Aliivibrio_salmonicida_A_A25_bc69__testmultiplegenomes.RAST.CDS.629 or Aliivibrio_salmonicida_A_A25_bc69__testmultiplegenomes.RAST.CDS.629.
- ATP + GMP ⇌ ADP + GDP in the cytosol. Guanylate Kinase (GMP:ATP) (EC 2.7.4.8), encoded by Aliivibrio_salmonicida_A_A25_bc69__testmultiplegenomes.RAST.CDS.98.
- dATP + GMP ⇌ dADP + GDP in the cytosol. guanylate kinase (GMPdATP) (EC 2.7.4.8), encoded by Aliivibrio_salmonicida_A_A25_bc69__testmultiplegenomes.RAST.CDS.98.
- ATP + dADP ⇌ ADP + dATP in the cytosol. Nucleoside-Diphosphate Kinase (ATP:dADP) (EC 2.7.4.6), encoded by Aliivibrio_salmonicida_A_A25_bc69__testmultiplegenomes.RAST.CDS.616.
- ATP + dAMP(2-) ⇌ ADP + dADP in the cytosol. ATP:AMP Phosphotransferase Ec:2.7.4.11, encoded by Aliivibrio_salmonicida_A_A25_bc69__testmultiplegenomes.RAST.CDS.804.
- GMP + 2 proton + Nicotinamide adenine dinucleotide phosphate - reduced → IMP + Nicotinamide adenine dinucleotide phosphate + Ammonium in the cytosol. GMP Reductase (EC 1.7.1.7), encoded by Aliivibrio_salmonicida_A_A25_bc69__testmultiplegenomes.RAST.CDS.3282.
- L-aspartate + GTP + IMP → N6-(1,2-Dicarboxyethyl)-AMP + GDP + 2 proton + hydrogenphosphate in the cytosol. Adenylosuccinate Synthase (EC 6.3.4.4), encoded by Aliivibrio_salmonicida_A_A25_bc69__testmultiplegenomes.RAST.CDS.2601 or Aliivibrio_salmonicida_A_A25_bc69__testmultiplegenomes.RAST.CDS.1723.
- Water + IMP + Nicotinamide adenine dinucleotide → proton + Nicotinamide adenine dinucleotide - reduced + Xanthosine 5-phosphate in the cytosol. IMP Dehydrogenase (EC 1.1.1.205), encoded by Aliivibrio_salmonicida_A_A25_bc69__testmultiplegenomes.RAST.CDS.628.
- Water + Xanthosine 5-phosphate → hydrogenphosphate + xanthosine in the cytosol. 5-Nucleotidase (XMP) (EC 3.1.3.5), encoded by Aliivibrio_salmonicida_A_A25_bc69__testmultiplegenomes.RAST.CDS.2355 or (Aliivibrio_salmonicida_A_A25_bc69__testmultiplegenomes.RAST.CDS.792 or Aliivibrio_salmonicida_A_A25_bc69__testmultiplegenomes.RAST.CDS.3355 or Aliivibrio_salmonicida_A_A25_bc69__testmultiplegenomes.RAST.CDS.1101 or Aliivibrio_salmonicida_A_A25_bc69__testmultiplegenomes.RAST.CDS.1100) or (Aliivibrio_salmonicida_A_A25_bc69__testmultiplegenomes.RAST.CDS.45 or Aliivibrio_salmonicida_A_A25_bc69__testmultiplegenomes.RAST.CDS.2355).
- GMP + Water → Guanosine + hydrogenphosphate in the cytosol. 5-Nucleotidase (GMP) (EC 3.1.3.5), encoded by Aliivibrio_salmonicida_A_A25_bc69__testmultiplegenomes.RAST.CDS.2355 or (Aliivibrio_salmonicida_A_A25_bc69__testmultiplegenomes.RAST.CDS.1101 or Aliivibrio_salmonicida_A_A25_bc69__testmultiplegenomes.RAST.CDS.1100 or Aliivibrio_salmonicida_A_A25_bc69__testmultiplegenomes.RAST.CDS.3355 or Aliivibrio_salmonicida_A_A25_bc69__testmultiplegenomes.RAST.CDS.792) or (Aliivibrio_salmonicida_A_A25_bc69__testmultiplegenomes.RAST.CDS.45 or Aliivibrio_salmonicida_A_A25_bc69__testmultiplegenomes.RAST.CDS.2355).
- ATP + Guanosine → ADP + GMP + proton in the cytosol. guanosine kinase (EC 2.7.1.73), encoded by Aliivibrio_salmonicida_A_A25_bc69__testmultiplegenomes.RAST.CDS.3283 or Aliivibrio_salmonicida_A_A25_bc69__testmultiplegenomes.RAST.CDS.1909.
- ATP + Water → AMP + proton + Diphosphate in the cytosol. Nucleoside triphosphate pyrophosphorylase (atp) (EC 3.6.1.8, 3.6.1.9), encoded by Aliivibrio_salmonicida_A_A25_bc69__testmultiplegenomes.RAST.CDS.2362.
- ADP + Reduced thioredoxin → dADP + Water + Oxidized thioredoxin in the cytosol. Ribonucleoside-Diphosphate Reductase (ADP) (EC 1.17.4.1), encoded by Aliivibrio_salmonicida_A_A25_bc69__testmultiplegenomes.RAST.CDS.1567 or Aliivibrio_salmonicida_A_A25_bc69__testmultiplegenomes.RAST.CDS.1566.
- ADP + glutaredoxin (reduced) → dADP + glutaredoxin (oxidized) + Water in the cytosol. ribonucleoside-diphosphate reductase (ADP) (glutaredoxin), encoded by Aliivibrio_salmonicida_A_A25_bc69__testmultiplegenomes.RAST.CDS.1003 or Aliivibrio_salmonicida_A_A25_bc69__testmultiplegenomes.RAST.CDS.1930.
- GDP + Reduced thioredoxin → dGDP + Water + Oxidized thioredoxin in the cytosol. Ribonucleoside-Diphosphate Reductase (GDP) (EC 1.17.4.1), encoded by (Aliivibrio_salmonicida_A_A25_bc69__testmultiplegenomes.RAST.CDS.4082 or Aliivibrio_salmonicida_A_A25_bc69__testmultiplegenomes.RAST.CDS.48) or Aliivibrio_salmonicida_A_A25_bc69__testmultiplegenomes.RAST.CDS.1567 or Aliivibrio_salmonicida_A_A25_bc69__testmultiplegenomes.RAST.CDS.1566.
- ATP + dGMP ⇌ ADP + dGDP in the cytosol. Deoxyguanylate Kinase (dGMP:ATP) (EC 2.7.4.12, 2.7.4.13, 2.7.4.8), encoded by Aliivibrio_salmonicida_A_A25_bc69__testmultiplegenomes.RAST.CDS.98.
- ATP + dGDP ⇌ ADP + dGTP in the cytosol. Nucleoside-Diphosphate Kinase (ATP:dGDP) (EC 2.7.4.6), encoded by Aliivibrio_salmonicida_A_A25_bc69__testmultiplegenomes.RAST.CDS.616.
- dGTP + Water → dGMP + proton + Diphosphate in the cytosol. Nucleoside triphosphate pyrophosphorylase (dgtp) (EC 3.6.1.-, 3.6.1.19, 3.6.1.9), encoded by Aliivibrio_salmonicida_A_A25_bc69__testmultiplegenomes.RAST.CDS.2362.
- dGMP + Water → Deoxyguanosine + hydrogenphosphate in the cytosol. 5-Nucleotidase (dGMP) (EC 3.1.3.5, 3.1.3.89), encoded by (Aliivibrio_salmonicida_A_A25_bc69__testmultiplegenomes.RAST.CDS.2355 or Aliivibrio_salmonicida_A_A25_bc69__testmultiplegenomes.RAST.CDS.45) or Aliivibrio_salmonicida_A_A25_bc69__testmultiplegenomes.RAST.CDS.2355 or (Aliivibrio_salmonicida_A_A25_bc69__testmultiplegenomes.RAST.CDS.1101 or Aliivibrio_salmonicida_A_A25_bc69__testmultiplegenomes.RAST.CDS.1100 or Aliivibrio_salmonicida_A_A25_bc69__testmultiplegenomes.RAST.CDS.3355 or Aliivibrio_salmonicida_A_A25_bc69__testmultiplegenomes.RAST.CDS.792).
- Reduced thioredoxin + UDP → dUDP + Water + Oxidized thioredoxin in the cytosol. Ribonucleoside-Diphosphate Reductase (UDP) (EC 1.17.4.1), encoded by Aliivibrio_salmonicida_A_A25_bc69__testmultiplegenomes.RAST.CDS.1567 or Aliivibrio_salmonicida_A_A25_bc69__testmultiplegenomes.RAST.CDS.1566.
- glutaredoxin (reduced) + UDP → dUDP + glutaredoxin (oxidized) + Water in the cytosol. ribonucleoside-diphosphate reductase (UDP) (glutaredoxin), encoded by Aliivibrio_salmonicida_A_A25_bc69__testmultiplegenomes.RAST.CDS.1003 or Aliivibrio_salmonicida_A_A25_bc69__testmultiplegenomes.RAST.CDS.1930.
- ATP + Reduced thioredoxin → dATP + Water + Oxidized thioredoxin in the cytosol. ribonucleoside-triphosphate reductase (ATP) (EC 1.17.4.2), encoded by Aliivibrio_salmonicida_A_A25_bc69__testmultiplegenomes.RAST.CDS.4153.
- GTP + Reduced thioredoxin → dGTP + Water + Oxidized thioredoxin in the cytosol. ribonucleoside-triphosphate reductase (GTP) (EC 1.17.4.2), encoded by Aliivibrio_salmonicida_A_A25_bc69__testmultiplegenomes.RAST.CDS.4153.
- ATP + proton + sulfate → 5-adenylyl sulfate(2-) + Diphosphate in the cytosol. Sulfate Adenylyltransferase (EC 2.7.7.4), encoded by Aliivibrio_salmonicida_A_A25_bc69__testmultiplegenomes.RAST.CDS.297 or Aliivibrio_salmonicida_A_A25_bc69__testmultiplegenomes.RAST.CDS.298.
- 5-adenylyl sulfate(2-) + ATP → ADP + proton + Phosphoadenosine phosphosulfate in the cytosol. Adenylyl-Sulfate Kinase (EC 2.7.1.25), encoded by Aliivibrio_salmonicida_A_A25_bc69__testmultiplegenomes.RAST.CDS.300.
- ATP + Thymidine → ADP + dTMP + proton in the cytosol. Thymidine Kinase (ATP:Thymidine) (EC 2.7.1.145, 2.7.1.21), encoded by Aliivibrio_salmonicida_A_A25_bc69__testmultiplegenomes.RAST.CDS.984.
- Cytidine + ITP(3-) → CMP + proton + IDP(3-) in the cytosol. ITPcytidine 5-phosphotransferase, encoded by Aliivibrio_salmonicida_A_A25_bc69__testmultiplegenomes.RAST.CDS.2028.
- ATP + IDP(3-) ⇌ ADP + ITP(3-) in the cytosol. Nucleoside-Diphosphate Kinase (ATP:IDP) (EC 2.7.4.6), encoded by Aliivibrio_salmonicida_A_A25_bc69__testmultiplegenomes.RAST.CDS.616.
- Water + ITP(3-) → proton + IDP(3-) + hydrogenphosphate in the cytosol. nucleoside-triphosphatase (ITP) (EC 3.6.1, 3.6.1.5), encoded by Aliivibrio_salmonicida_A_A25_bc69__testmultiplegenomes.RAST.CDS.549.
- Water + ITP(3-) → proton + IMP + Diphosphate in the cytosol. Nucleoside Triphosphate Pyrophosphorylase (ITP) (EC 3.6.1.-, 3.6.1.8, 3.6.1.9), encoded by Aliivibrio_salmonicida_A_A25_bc69__testmultiplegenomes.RAST.CDS.420.

Genes: Aliivibrio_salmonicida_A_A25_bc69__testmultiplegenomes.RAST.CDS.1100, Aliivibrio_salmonicida_A_A25_bc69__testmultiplegenomes.RAST.CDS.1101, Aliivibrio_salmonicida_A_A25_bc69__testmultiplegenomes.RAST.CDS.296, Aliivibrio_salmonicida_A_A25_bc69__testmultiplegenomes.RAST.CDS.804, Aliivibrio_salmonicida_A_A25_bc69__testmultiplegenomes.RAST.CDS.59, Aliivibrio_salmonicida_A_A25_bc69__testmultiplegenomes.RAST.CDS.2515, Aliivibrio_salmonicida_A_A25_bc69__testmultiplegenomes.RAST.CDS.300, Aliivibrio_salmonicida_A_A25_bc69__testmultiplegenomes.RAST.CDS.2601, Aliivibrio_salmonicida_A_A25_bc69__testmultiplegenomes.RAST.CDS.1723, Aliivibrio_salmonicida_A_A25_bc69__testmultiplegenomes.RAST.CDS.252, Aliivibrio_salmonicida_A_A25_bc69__testmultiplegenomes.RAST.CDS.2735, Aliivibrio_salmonicida_A_A25_bc69__testmultiplegenomes.RAST.CDS.585, Aliivibrio_salmonicida_A_A25_bc69__testmultiplegenomes.RAST.CDS.584, Aliivibrio_salmonicida_A_A25_bc69__testmultiplegenomes.RAST.CDS.2361, Aliivibrio_salmonicida_A_A25_bc69__testmultiplegenomes.RAST.CDS.2028, Aliivibrio_salmonicida_A_A25_bc69__testmultiplegenomes.RAST.CDS.2037, Aliivibrio_salmonicida_A_A25_bc69__testmultiplegenomes.RAST.CDS.84, Aliivibrio_salmonicida_A_A25_bc69__testmultiplegenomes.RAST.CDS.98, Aliivibrio_salmonicida_A_A25_bc69__testmultiplegenomes.RAST.CDS.2010, Aliivibrio_salmonicida_A_A25_bc69__testmultiplegenomes.RAST.CDS.984, Aliivibrio_salmonicida_A_A25_bc69__testmultiplegenomes.RAST.CDS.509, Aliivibrio_salmonicida_A_A25_bc69__testmultiplegenomes.RAST.CDS.3347, Aliivibrio_salmonicida_A_A25_bc69__testmultiplegenomes.RAST.CDS.3282, Aliivibrio_salmonicida_A_A25_bc69__testmultiplegenomes.RAST.CDS.629, Aliivibrio_salmonicida_A_A25_bc69__testmultiplegenomes.RAST.CDS.3283, Aliivibrio_salmonicida_A_A25_bc69__testmultiplegenomes.RAST.CDS.1909, Aliivibrio_salmonicida_A_A25_bc69__testmultiplegenomes.RAST.CDS.46, Aliivibrio_salmonicida_A_A25_bc69__testmultiplegenomes.RAST.CDS.45, Aliivibrio_salmonicida_A_A25_bc69__testmultiplegenomes.RAST.CDS.628, Aliivibrio_salmonicida_A_A25_bc69__testmultiplegenomes.RAST.CDS.616, Aliivibrio_salmonicida_A_A25_bc69__testmultiplegenomes.RAST.CDS.2355, Aliivibrio_salmonicida_A_A25_bc69__testmultiplegenomes.RAST.CDS.792, Aliivibrio_salmonicida_A_A25_bc69__testmultiplegenomes.RAST.CDS.3355, Aliivibrio_salmonicida_A_A25_bc69__testmultiplegenomes.RAST.CDS.549, Aliivibrio_salmonicida_A_A25_bc69__testmultiplegenomes.RAST.CDS.3894, Aliivibrio_salmonicida_A_A25_bc69__testmultiplegenomes.RAST.CDS.2613, Aliivibrio_salmonicida_A_A25_bc69__testmultiplegenomes.RAST.CDS.2362, Aliivibrio_salmonicida_A_A25_bc69__testmultiplegenomes.RAST.CDS.420, Aliivibrio_salmonicida_A_A25_bc69__testmultiplegenomes.RAST.CDS.1496, Aliivibrio_salmonicida_A_A25_bc69__testmultiplegenomes.RAST.CDS.2513, Aliivibrio_salmonicida_A_A25_bc69__testmultiplegenomes.RAST.CDS.96, Aliivibrio_salmonicida_A_A25_bc69__testmultiplegenomes.RAST.CDS.1567, Aliivibrio_salmonicida_A_A25_bc69__testmultiplegenomes.RAST.CDS.1566, Aliivibrio_salmonicida_A_A25_bc69__testmultiplegenomes.RAST.CDS.1003, Aliivibrio_salmonicida_A_A25_bc69__testmultiplegenomes.RAST.CDS.1930, Aliivibrio_salmonicida_A_A25_bc69__testmultiplegenomes.RAST.CDS.4082, Aliivibrio_salmonicida_A_A25_bc69__testmultiplegenomes.RAST.CDS.48, Aliivibrio_salmonicida_A_A25_bc69__testmultiplegenomes.RAST.CDS.4153, Aliivibrio_salmonicida_A_A25_bc69__testmultiplegenomes.RAST.CDS.297, Aliivibrio_salmonicida_A_A25_bc69__testmultiplegenomes.RAST.CDS.298, Aliivibrio_salmonicida_A_A25_bc69__testmultiplegenomes.RAST.CDS.456, Aliivibrio_salmonicida_A_A25_bc69__testmultiplegenomes.RAST.CDS.2260